LPlantarum (Anna-cell/mimeco): pyruvate to cytochrome bd oxidase electron transfer
Organism: an organism or community that the file does not name
3 reactions and 7 genes.

1. cytochrome oxidase bd (ubiquinol-8: 2 protons) (periplasm) (rxn08288_c0), EC 7.1.1.7, 1.10.3.14
   2 H+ [cytosol] + 0.5 O2 [cytosol] + Ubiquinol-8 [cytosol] → H2O [cytosol] + 2 H+ [extracellular space] + Ubiquinone-8 [cytosol]
   Genes: WP_003641324.1 and WP_003641325.1

2. pyruvic (cytochrome b1) dehydrogenase (rxn09167_c0), EC 1.2.5.1, 1.2.2.2
   H2O + Pyruvate + Ubiquinone-8 → CO2 + Acetate + Ubiquinol-8  (cytosol)
   Genes: WP_003641101.1 or WP_003642934.1 or WP_003642936.1 or WP_003644701.1 or WP_063491211.1

3. ubiquinol oxidase (rxn12494_c0), EC 7.1.1.7, 1.10.3.14
   4 H+ [cytosol] + O2 [cytosol] + 2 Ubiquinol-8 [cytosol] → 2 H2O [cytosol] + 4 H+ [extracellular space] + 2 Ubiquinone-8 [cytosol]
   Genes: WP_003641324.1 and WP_003641325.1